One subsystem of Pelethosoma_merdigallinarum_corn_gapFilled_adapted (ParkinsonLab/Chicken_microbiome), a genome-scale metabolic model of an organism or community that the file does not name: 6 reactions.
The model file names no subsystems; reactions are grouped by the subsystem or pathway that their identifiers have in BiGG, VMH, KEGG or MetaCyc, so a group may be only a fragment of its pathway.

reaction | equation | compartment | EC | gene rule | PMID
S-Adenosyl-L-methionine:glycine N-methyltransferase | Glycine + S-Adenosyl-L-methionine <=> H+ + S-Adenosyl-homocysteine + Sarcosine | cytosol | 2.1.1.156, 2.1.1.162, 2.1.1.20 | - | -
ATP:L-aspartate 4-phosphotransferase | ATP + L-Aspartate <=> ADP + 4-Phospho-L-aspartate | cytosol | 2.7.2.4 | - | -
L-Aspartate-4-semialdehyde:NADP+ oxidoreductase (phosphorylating) | Phosphate + NADP + L-Aspartate4-semialdehyde <=> H+ + NADPH + 4-Phospho-L-aspartate | cytosol | 1.2.1.11 | - | -
Succinyl-CoA:glycine C-succinyl-transferase(decarboxylating) | H+ + Glycine + Succinyl-CoA => CO2 + CoA + 5-Aminolevulinate | cytosol | 2.3.1.37 | - | -
5,10-Methylenetetrahydrofolate:glycine hydroxymethyltransferase | H2O + Glycine + 5-10-Methylenetetrahydrofolate <=> Tetrahydrofolate + L-Serine | cytosol | 2.1.2.1 | - | -
L-serine hydro-lyase (adding hydrogen sulfide, L-cysteine-forming) | H+ + L-Serine + H2S <=> H2O + L-Cysteine | cytosol | 4.2.1.22, 4.2.1.21 | - | -

Subsystem: Glycine, serine and threonine metabolism